One subsystem of 946_or_mb1_mdr_rdr_dp_mb2_lib_bz_fix (JorgeAEP/JorgeEspejel_MasterThesis), a genome-scale metabolic model of an organism or community that the file does not name: 32 reactions and 35 genes.
The model file names no subsystems; reactions are grouped by the subsystem or pathway that their identifiers have in BiGG, VMH, KEGG or MetaCyc, so a group may be only a fragment of its pathway.

1. L-alanyl-gamma-L-glutamate peptidase, EC 3.4.13.18
   L-alanine-L-glutamate + H2O -> L-Alanine + L-Glutamate  (cytosol)
   Genes: DJGOON_04434 or DJGOON_05594

2. Murein D,D-endopeptidase (murein3px4p) (periplasm)
   H2O + Two disacharide linked murein units, tripeptide crosslinked tetrapeptide (A2pm->D-ala) (middle of chain) -> Two linked disacharide tetrapeptide and tripeptide murein units (uncrosslinked, middle of chain)  (periplasm)
   Genes: DJGOON_01579 or DJGOON_03993 or DJGOON_04161 or DJGOON_05270 or DJGOON_06434

3. Murein lytic transglycosylase (murein4p3p) (periplasm)
   Two linked disacharide tetrapeptide and tripeptide murein units (uncrosslinked, middle of chain) -> N-Acetyl-D-glucosamine(anhydrous)N-Acetylmuramyl-tripeptide + N-Acetyl-D-glucosamine(anhydrous)N-Acetylmuramyl-tetrapeptide  (periplasm)
   Genes: DJGOON_01642 or DJGOON_02690 or DJGOON_04123 or DJGOON_04559 or DJGOON_04800 or DJGOON_05173 or DJGOON_05221 or DJGOON_06014

4. N-Acetyl-D-glucosamine(anhydrous)N-Acetylmuramyl-tripeptide amidase (periplasm)
   N-Acetyl-D-glucosamine(anhydrous)N-Acetylmuramyl-tripeptide + H2O -> L-alanine-D-glutamate-meso-2,6-diaminoheptanedioate + N-Acetyl-D-glucosamine(anhydrous)N-Acetylmuramic acid  (periplasm)
   Genes: DJGOON_05257

5. Tripeptide (LalaDgluMdap) transport via ABC system (periplasm)
   L-alanine-D-glutamate-meso-2,6-diaminoheptanedioate [periplasm] + ATP [cytosol] + H2O [cytosol] -> L-alanine-D-glutamate-meso-2,6-diaminoheptanedioate [cytosol] + ADP [cytosol] + H+ [cytosol] + Phosphate [cytosol]
   Genes: DJGOON_04446 or DJGOON_04447 or DJGOON_04448 or DJGOON_04449 or (DJGOON_00664 and DJGOON_03257 and DJGOON_03925) or (DJGOON_04447 and DJGOON_04448 and DJGOON_04449)

6. UDP-N-acetylmuramate:L-alanyl-gamma-D-glutamyl-meso-diaminopimelate ligase
   L-alanine-D-glutamate-meso-2,6-diaminoheptanedioate + ATP + UDP-N-acetylmuramate -> ADP + H+ + Phosphate + UDP-N-acetylmuramoyl-L-alanyl-D-gamma-glutamyl-meso-2,6-diaminopimelate  (cytosol)
   Genes: DJGOON_02644

7. GlcNAc-anhMurNAc transport in via proton symport (periplasm)
   N-Acetyl-D-glucosamine(anhydrous)N-Acetylmuramic acid [periplasm] + H+ [periplasm] -> N-Acetyl-D-glucosamine(anhydrous)N-Acetylmuramic acid [cytosol] + H+ [cytosol]
   Genes: DJGOON_02071

8. N-Acetyl-D-glucosamine(anhydrous)N-Acetylmuramyl beta -1,4-N-acetylglucosaminidase
   N-Acetyl-D-glucosamine(anhydrous)N-Acetylmuramic acid + H2O -> N-Acetyl-D-glucosamine + 1,6-anhydrous-N-Acetylmuramate  (cytosol)
   Genes: DJGOON_03109

9. N-acetylglucosamine kinase, EC 2.7.1.59
   N-Acetyl-D-glucosamine + ATP -> N-Acetyl-D-glucosamine 6-phosphate + ADP + H+  (cytosol)

10. 1,6-anhydrous-N-Acetylmuramate kinase
   1,6-anhydrous-N-Acetylmuramate + ATP + H2O -> N-acetylmuramate 6-phosphate + ADP + H+  (cytosol)
   Genes: DJGOON_06435

11. GlcNAc-anhMurNAc tripeptide transport in via proton symport (periplasm)
   N-Acetyl-D-glucosamine(anhydrous)N-Acetylmuramyl-tripeptide [periplasm] + H+ [periplasm] -> N-Acetyl-D-glucosamine(anhydrous)N-Acetylmuramyl-tripeptide [cytosol] + H+ [cytosol]
   Genes: DJGOON_02071

12. N-Acetyl-D-glucosamine(anhydrous)N-Acetylmuramyl-tripeptide amidase
   N-Acetyl-D-glucosamine(anhydrous)N-Acetylmuramyl-tripeptide + H2O -> L-alanine-D-glutamate-meso-2,6-diaminoheptanedioate + N-Acetyl-D-glucosamine(anhydrous)N-Acetylmuramic acid  (cytosol)
   Genes: DJGOON_02655

13. N-Acetyl-D-glucosamine(anhydrous)N-Acetylmuramyl-tripeptide beta -1,4-N-acetylglucosaminidase
   N-Acetyl-D-glucosamine(anhydrous)N-Acetylmuramyl-tripeptide + H2O -> N-Acetyl-D-glucosamine + 1,6-anhydrous-N-Acetylmuramyl-tripeptide  (cytosol)
   Genes: DJGOON_03109

14. Anhydrous-N-Acetylmuramyl-tripeptide amidase
   1,6-anhydrous-N-Acetylmuramyl-tripeptide + H2O -> L-alanine-D-glutamate-meso-2,6-diaminoheptanedioate + 1,6-anhydrous-N-Acetylmuramate  (cytosol)
   Genes: DJGOON_02655

15. N-Acetyl-D-glucosamine(anhydrous)N-Acetylmuramyl-tetrapeptide amidase (periplasm)
   N-Acetyl-D-glucosamine(anhydrous)N-Acetylmuramyl-tetrapeptide + H2O -> L-alanine-D-glutamate-meso-2,6-diaminoheptanedioate-D-alanine + N-Acetyl-D-glucosamine(anhydrous)N-Acetylmuramic acid  (periplasm)
   Genes: DJGOON_05257

16. Tetrapeptide (LalaDgluMdapDala) transport via ABC system (periplasm)
   L-alanine-D-glutamate-meso-2,6-diaminoheptanedioate-D-alanine [periplasm] + ATP [cytosol] + H2O [cytosol] -> L-alanine-D-glutamate-meso-2,6-diaminoheptanedioate-D-alanine [cytosol] + ADP [cytosol] + H+ [cytosol] + Phosphate [cytosol]
   Genes: DJGOON_04446 or DJGOON_04447 or DJGOON_04448 or DJGOON_04449 or (DJGOON_03257 and DJGOON_03925) or (DJGOON_00664 and DJGOON_03257 and DJGOON_03925) or (DJGOON_04447 and DJGOON_04448 and DJGOON_04449)

17. Tetrapeptide L,D-carboxypeptidase
   L-alanine-D-glutamate-meso-2,6-diaminoheptanedioate-D-alanine + H2O -> L-alanine-D-glutamate-meso-2,6-diaminoheptanedioate + D-Alanine  (cytosol)
   Genes: DJGOON_04503

18. UDP-N-acetylmuramate:L-alanyl-gamma-D-glutamyl-meso-diaminopimelate-D-alanine ligase
   L-alanine-D-glutamate-meso-2,6-diaminoheptanedioate-D-alanine + ATP + UDP-N-acetylmuramate -> ADP + H+ + Phosphate + UDP-N-acetylmuramoyl-L-alanyl-D-gamma-glutamyl-meso-2,6-diaminopimelate-D-alanine  (cytosol)
   Genes: DJGOON_02644

19. UDP-N-acetylmuramoyl-L-alanyl-D-gamma-glutamyl-meso-2,6-diaminopimelate-D-alanine L,D-carboxypeptidase
   H2O + UDP-N-acetylmuramoyl-L-alanyl-D-gamma-glutamyl-meso-2,6-diaminopimelate-D-alanine -> D-Alanine + UDP-N-acetylmuramoyl-L-alanyl-D-gamma-glutamyl-meso-2,6-diaminopimelate  (cytosol)
   Genes: DJGOON_04503

20. GlcNAc-anhMurNAc tetrapeptide transport in via proton symport (periplasm)
   N-Acetyl-D-glucosamine(anhydrous)N-Acetylmuramyl-tetrapeptide [periplasm] + H+ [periplasm] -> N-Acetyl-D-glucosamine(anhydrous)N-Acetylmuramyl-tetrapeptide [cytosol] + H+ [cytosol]
   Genes: DJGOON_02071

21. N-Acetyl-D-glucosamine(anhydrous)N-Acetylmuramyl-tetrapeptide amidase
   N-Acetyl-D-glucosamine(anhydrous)N-Acetylmuramyl-tetrapeptide + H2O -> L-alanine-D-glutamate-meso-2,6-diaminoheptanedioate-D-alanine + N-Acetyl-D-glucosamine(anhydrous)N-Acetylmuramic acid  (cytosol)
   Genes: DJGOON_02655

22. N-Acetyl-D-glucosamine(anhydrous)N-Acetylmuramyl-tetrapeptide L,D-carboxypeptidase
   N-Acetyl-D-glucosamine(anhydrous)N-Acetylmuramyl-tetrapeptide + H2O -> D-Alanine + N-Acetyl-D-glucosamine(anhydrous)N-Acetylmuramyl-tripeptide  (cytosol)
   Genes: DJGOON_04503

23. N-Acetyl-D-glucosamine(anhydrous)N-Acetylmuramyl-tetrapeptide beta -1,4-N-acetylglucosaminidase
   N-Acetyl-D-glucosamine(anhydrous)N-Acetylmuramyl-tetrapeptide + H2O -> N-Acetyl-D-glucosamine + 1,6-anhydrous-N-Acetylmuramyl-tetrapeptide  (cytosol)
   Genes: DJGOON_03109

24. Anhydrous-N-Acetylmuramyl-tetrapeptide amidase
   1,6-anhydrous-N-Acetylmuramyl-tetrapeptide + H2O -> L-alanine-D-glutamate-meso-2,6-diaminoheptanedioate-D-alanine + 1,6-anhydrous-N-Acetylmuramate  (cytosol)
   Genes: DJGOON_02655

25. Anhydrous-N-Acetylmuramyl-tetrapeptide L,D-carboxypeptidase
   1,6-anhydrous-N-Acetylmuramyl-tetrapeptide + H2O -> D-Alanine + 1,6-anhydrous-N-Acetylmuramyl-tripeptide  (cytosol)
   Genes: DJGOON_04503

26. Murein D,D-endopeptidase (murein5px4p) (periplasm)
   H2O + Two disacharide linked murein units, pentapeptide crosslinked tetrapeptide (A2pm->D-ala) (middle of chain) -> Two linked disacharide pentapeptide and tetrapeptide murein units (uncrosslinked, middle of chain)  (periplasm)
   Genes: DJGOON_01579 or DJGOON_03993 or DJGOON_04161 or DJGOON_05270 or DJGOON_06434

27. Murein D,D-endopeptidase (murein4px4px4p) (periplasm)
   H2O + Three disacharide linked murein units (tetrapeptide crosslinked tetrapeptide (A2pm->D-ala) & tetrapeptide corsslinked tetrapeptide (A2pm->D-ala)) (middle of chain) -> Three disacharide linked murein units (tetrapeptide crosslinked tetrapeptide (A2pm->D-ala), one uncrosslinked tetrapaptide) (middle of chain)  (periplasm)
   Genes: DJGOON_01579 or DJGOON_03993 or DJGOON_04161 or DJGOON_05270 or DJGOON_06434

28. Murein lytic transglycosylase (murein4px4p4p) (periplasm)
   Three disacharide linked murein units (tetrapeptide crosslinked tetrapeptide (A2pm->D-ala), one uncrosslinked tetrapaptide) (middle of chain) -> N-Acetyl-D-glucosamine(anhydrous)N-Acetylmuramyl-tetrapeptide + Two disacharide linked murein units, tetrapeptide corsslinked tetrapeptide (A2pm->D-ala) (middle of chain)  (periplasm)
   Genes: DJGOON_01642 or DJGOON_02690 or DJGOON_04123 or DJGOON_04559 or DJGOON_04800 or DJGOON_05173 or DJGOON_05221 or DJGOON_06014

29. Murein D,D-endopeptidase (murein4px4p) (periplasm)
   H2O + Two disacharide linked murein units, tetrapeptide corsslinked tetrapeptide (A2pm->D-ala) (middle of chain) -> Two linked disacharide tetrapeptide murein units (uncrosslinked, middle of chain)  (periplasm)
   Genes: DJGOON_01579 or DJGOON_03993 or DJGOON_04161 or DJGOON_05270 or DJGOON_06434

30. Murein lytic transglycosylase (murein4p4p) (periplasm)
   Two linked disacharide tetrapeptide murein units (uncrosslinked, middle of chain) -> 2 N-Acetyl-D-glucosamine(anhydrous)N-Acetylmuramyl-tetrapeptide  (periplasm)
   Genes: DJGOON_01642 or DJGOON_02690 or DJGOON_04123 or DJGOON_04559 or DJGOON_04800 or DJGOON_05173 or DJGOON_05221 or DJGOON_06014

31. Murein L,D-endopeptidase (murein5px3p) (periplasm)
   H2O + Two disacharide linked murein units, pentapeptide corsslinked tripeptide (A2pm->A2pm) (middle of chain) -> Two linked disacharide pentapeptide and tripeptide murein units (uncrosslinked, middle of chain)  (periplasm)
   Genes: DJGOON_01665 or DJGOON_03084 or DJGOON_03580 or DJGOON_05417 or DJGOON_06191 or DJGOON_06192

32. Murein lytic transglycosylase (murein3p3p) (periplasm)
   Two linked disacharide tripeptide murein units (uncrosslinked, middle of chain) -> 2 N-Acetyl-D-glucosamine(anhydrous)N-Acetylmuramyl-tripeptide  (periplasm)
   Genes: DJGOON_01642 or DJGOON_02690 or DJGOON_04123 or DJGOON_04559 or DJGOON_04800 or DJGOON_05173 or DJGOON_05221 or DJGOON_06014

Subsystem: Murein Recycling